Phosphatidylcholine Biosynthesis PC(18:3(9Z,12Z,15Z)/18:4(6Z,9Z,12Z,15Z)) (SMP0014516, PW015387)

Organism: Homo sapiens
Category: Metabolite Pathway / Metabolic

Reactions:
1. Ethanolamine + Adenosine triphosphate => Adenosine diphosphate + Hydrogen Ion + O-Phosphoethanolamine; catalysed by Choline kinase alpha (CHKA); EC 2.7.1.82
2. Cytidine triphosphate + O-Phosphoethanolamine => CDP-Ethanolamine + Pyrophosphate; catalysed by Ethanolamine-phosphate cytidylyltransferase (PCYT2); EC 2.7.7.14
3. CDP-Ethanolamine + DG(18:3(9Z,12Z,15Z)/18:4(6Z,9Z,12Z,15Z)/0:0) => Cytidine monophosphate + PE(18:3(9Z,12Z,15Z)/18:4(6Z,9Z,12Z,15Z)); catalysed by Choline/ethanolaminephosphotransferase 1 (CEPT1)
4. PE(18:3(9Z,12Z,15Z)/18:4(6Z,9Z,12Z,15Z)) + S-Adenosylmethionine => S-Adenosylhomocysteine + PE-NMe(18:3(9Z,12Z,15Z)/18:4(6Z,9Z,12Z,15Z)); catalysed by Phosphatidylethanolamine N-methyltransferase (PEMT)
5. PE-NMe(18:3(9Z,12Z,15Z)/18:4(6Z,9Z,12Z,15Z)) + S-Adenosylmethionine => PE-NMe2(18:3(9Z,12Z,15Z)/18:4(6Z,9Z,12Z,15Z)) + S-Adenosylhomocysteine; catalysed by Phosphatidylethanolamine N-methyltransferase (PEMT); EC 2.1.1.71
6. PE-NMe2(18:3(9Z,12Z,15Z)/18:4(6Z,9Z,12Z,15Z)) + S-Adenosylmethionine => S-Adenosylhomocysteine + PC(18:3(9Z,12Z,15Z)/18:4(6Z,9Z,12Z,15Z)); catalysed by Phosphatidylethanolamine N-methyltransferase (PEMT); EC 2.1.1.71
7. Choline + Adenosine triphosphate => Adenosine diphosphate + Phosphorylcholine; catalysed by Choline kinase alpha (CHKA)
8. Cytidine triphosphate + Phosphorylcholine => CDP-Choline + Pyrophosphate; catalysed by Choline-phosphate cytidylyltransferase A (PCYT1A); EC 2.7.7.15
9. CDP-Choline + DG(18:3(9Z,12Z,15Z)/18:4(6Z,9Z,12Z,15Z)/0:0) => Cytidine monophosphate + Hydrogen Ion + PC(18:3(9Z,12Z,15Z)/18:4(6Z,9Z,12Z,15Z)); catalysed by Choline/ethanolaminephosphotransferase 1 (CEPT1)
10. PS(18:3(9Z,12Z,15Z)/18:4(6Z,9Z,12Z,15Z)) => PE(18:3(9Z,12Z,15Z)/18:4(6Z,9Z,12Z,15Z)) + Carbon dioxide; catalysed by Phosphatidylserine decarboxylase proenzyme (PISD)

Proteins:
Phosphatidylethanolamine N-methyltransferase (PEMT, Q9UBM1); Phosphatidylserine decarboxylase proenzyme (PISD, Q9UG56); Ethanolamine-phosphate cytidylyltransferase (PCYT2, Q99447); Choline/ethanolaminephosphotransferase 1 (CEPT1, Q9Y6K0); Choline kinase alpha (CHKA, P35790); Choline-phosphate cytidylyltransferase A (PCYT1A, P49585)

Metabolites:
Adenosine diphosphate; Adenosine triphosphate; CDP-Choline; CDP-Ethanolamine; Carbon dioxide; Choline; Cytidine monophosphate; Cytidine triphosphate; DG(18:3(9Z,12Z,15Z)/18:4(6Z,9Z,12Z,15Z)/0:0); Ethanolamine; Hydrogen Ion; O-Phosphoethanolamine; PC(18:3(9Z,12Z,15Z)/18:4(6Z,9Z,12Z,15Z)); PE(18:3(9Z,12Z,15Z)/18:4(6Z,9Z,12Z,15Z)); PE-NMe(18:3(9Z,12Z,15Z)/18:4(6Z,9Z,12Z,15Z)); PE-NMe2(18:3(9Z,12Z,15Z)/18:4(6Z,9Z,12Z,15Z)); PS(18:3(9Z,12Z,15Z)/18:4(6Z,9Z,12Z,15Z)); Phosphorylcholine; Pyrophosphate; S-Adenosylhomocysteine; S-Adenosylmethionine

Summary:
Phosphatidylcholines (PC) are a class of phospholipids that incorporate a phosphocholine headgroup into a diacylglycerol backbone. They are the most abundant phospholipid in eukaryotic cell membranes and has both structural and signalling roles. In eukaryotes, there exist two phosphatidylcholine biosynthesis pathways: the Kennedy pathway and the methylation pathway. The Kennedy pathway begins with the direct phosphorylation of free choline into phosphocholine followed by conversion into CDP-choline and subsequently phosphatidylcholine. It is the major synthesis route in animals. The methylation pathway involves the 3 successive methylations of phosphatidylethanolamine to form phosphatidylcholine. The first reaction of the Kennedy pathway involves the cytosol-localized enzyme choline/ethanolamine kinase catalyzing the conversion of choline into phosphocholine. Second, choline-phosphate cytidylyltransferase, localized to the endoplasmic reticulum membrane, catalyzes the conversion of phosphocholine to CDP-choline. Last, choline/ethanolaminephosphotransferase catalyzes phosphatidylcholine biosynthesis from CDP-choline. It requires either magnesium or manganese ions as cofactors. A parallel Kennedy pathway forms phosphatidylethanolamine from ethanolamine - the only difference being a different enzyme, ethanolamine-phosphate cytidylyltransferase, catalyzing the second step. Phosphatidylethanolamine is also synthesized from phosphatidylserine in the mitochondrial membrane by phosphatidylserine decarboxylase. Phosphatidylethanolamine funnels into the methylation pathway in which phosphatidylethanolamine N-methyltransferase (PEMT) then catalyzes three sequential N-methylation steps to convert phosphatidylethanolamine to phosphatidylcholine. PEMT uses S-adenosyl-L-methionine as a methyl donor.

References:
PMID 19915674, PMID 22791820, PMID 10893425, PMID 24387990, PMID 24387991, PMID 7918629, PMID 9083101, PMID 14702039